One subsystem of KBase model GCF_000185965.1, a genome-scale metabolic model of Pseudoxanthomonas suwonensis 11-1: 15 reactions and 14 genes.
The model file names no subsystems; reactions are grouped by the subsystem or pathway that their identifiers have in BiGG, VMH, KEGG or MetaCyc, so a group may be only a fragment of its pathway.

1. ATP:D-ribose 5-phosphotransferase, EC 2.7.1.15
   ATP + D-Ribose ⇌ ADP + H+ + ribose-5-phosphate  (cytosol)
   Genes: PSESU_RS02520
   KEGG R01051

2. D-ribose-5-phosphate aldose-ketose-isomerase, EC 5.3.1.6
   ribose-5-phosphate ⇌ D-Ribulose5-phosphate  (cytosol)
   Genes: PSESU_RS13260
   KEGG R01056

3. D-Ribulose-5-phosphate 3-epimerase, EC 5.1.3.1
   D-Ribulose5-phosphate ⇌ D-Xylulose5-phosphate  (cytosol)
   Genes: PSESU_RS12560
   KEGG R01529

4. Sedoheptulose-7-phosphate:D-glyceraldehyde-3-phosphate glycolaldehyde transferase, EC 2.2.1.1
   Glyceraldehyde3-phosphate + Sedoheptulose7-phosphate ⇌ ribose-5-phosphate + D-Xylulose5-phosphate  (cytosol)
   Genes: PSESU_RS03525
   KEGG R01641

5. ATP:D-ribose-5-phosphate diphosphotransferase, EC 2.7.6.1
   ATP + ribose-5-phosphate ⇌ AMP + H+ + PRPP  (cytosol)
   Genes: PSESU_RS11810
   KEGG R01049

6. ATP:2-dehydro-3-deoxy-D-gluconate 6-phosphotransferase, EC 2.7.1.178, 2.7.1.45
   ATP + 2-keto-3-deoxygluconate ⇌ ADP + H+ + 2-Keto-3-deoxy-6-phosphogluconate  (cytosol)
   Genes: PSESU_RS00165
   KEGG R01541

7. 2-dehydro-3-deoxy-D-gluconate-6-phosphate D-glyceraldehyde-3-phosphate-lyase, EC 4.1.2.-, 4.1.2.14
   2-Keto-3-deoxy-6-phosphogluconate ⇌ Pyruvate + Glyceraldehyde3-phosphate  (cytosol)
   Genes: PSESU_RS06460
   KEGG R05605

8. sedoheptulose-7-phosphate:D-glyceraldehyde-3-phosphate glyceronetransferase, EC 2.2.1.2
   Glyceraldehyde3-phosphate + Sedoheptulose7-phosphate ⇌ D-fructose-6-phosphate + D-Erythrose4-phosphate  (cytosol)
   Genes: PSESU_RS12070
   KEGG R08575

9. Deoxyribokinase, EC 2.7.1.15
   ADP + H+ + deoxyribose-5-phosphate ⇌ ATP + Thyminose  (cytosol)
   Genes: PSESU_RS02520
   KEGG R02750

10. beta-D-Glucose-6-phosphate:NADP+ 1-oxoreductase, EC 1.1.1.49
   NADP + beta-D-Glucose 6-phosphate ⇌ NADPH + H+ + 6-phospho-D-glucono-1-5-lactone  (cytosol)
   Genes: PSESU_RS06480
   KEGG R02736

11. 6-Phospho-D-glucono-1,5-lactone lactonohydrolase, EC 3.1.1.31
   H2O + 6-phospho-D-glucono-1-5-lactone → H+ + 6-Phospho-D-gluconate  (cytosol)
   Genes: PSESU_RS06470
   KEGG R02035

12. 6-Phospho-D-gluconate hydro-lyase(2-dehydro-3-deoxy-6-phospho-D-gluconate-forming), EC 4.2.1.12
   6-Phospho-D-gluconate → H2O + 2-Keto-3-deoxy-6-phosphogluconate  (cytosol)
   Genes: PSESU_RS06465
   KEGG R02036

13. 6-Phospho-D-gluconate:NADP+ 2-oxidoreductase (decarboxylating), EC 1.1.1.351, 1.1.1.44
   NADP + 6-Phospho-D-gluconate → NADPH + CO2 + D-Ribulose5-phosphate  (cytosol)
   Genes: PSESU_RS12870
   KEGG R01528

14. ATP:D-Gluconate 6-phosphotransferase, EC 2.7.1.12
   ATP + GLCN ⇌ ADP + H+ + 6-Phospho-D-gluconate  (cytosol)
   Genes: PSESU_RS14275
   KEGG R01737

15. D-Glucono-1,5-lactone lactonohydrolase, EC 3.1.1.17
   H2O + Gluconolactone → H+ + GLCN  (cytosol)
   Genes: PSESU_RS14710
   KEGG R01519

Genes: PSESU_RS06460, PSESU_RS13260, PSESU_RS02520, PSESU_RS06465, PSESU_RS00165, PSESU_RS12560, PSESU_RS06470, PSESU_RS12070, PSESU_RS11810, PSESU_RS12870, PSESU_RS03525, PSESU_RS14275, PSESU_RS06480, PSESU_RS14710

Subsystem: Pentose phosphate pathway